Pathway: Biosynthesis of secondary metabolites - Burkholderia thailandensis 2002721723 (part 2 of 3)
KEGG pathway btq01110
Organism: Burkholderia thailandensis 2002721723 (Prokaryotes > Bacteria > Betaproteobacteria > Burkholderia)
The steps and any description are KEGG's general ones. This genome's genes are matched to them by orthology.

[Lysine biosynthesis, DAP aminotransferase pathway, aspartate => lysine (module M00527, partly present)]
4. (2S,4S)-4-Hydroxy-2,3,4,5-tetrahydrodipicolinate <=> 2,3,4,5-Tetrahydrodipicolinate. 2,3,4,5-Tetrahydrodipicolinate + NAD+ + H2O <=> (2S,4S)-4-Hydroxy-2,3,4,5-tetrahydrodipicolinate + NADH + H+ (R04198, EC 1.17.1.8). Catalysed by 4-hydroxy-tetrahydrodipicolinate reductase: dapB (BTQ_2724). Alternatively: 2,3,4,5-Tetrahydrodipicolinate + NADP+ + H2O <=> (2S,4S)-4-Hydroxy-2,3,4,5-tetrahydrodipicolinate + NADPH + H+ (R04199, EC 1.17.1.8). Catalysed by 4-hydroxy-tetrahydrodipicolinate reductase: dapB.
5. 2,3,4,5-Tetrahydrodipicolinate <=> LL-2,6-Diaminoheptanedioate. Reaction R07613. No gene is listed for this step.
6. LL-2,6-Diaminoheptanedioate <=> meso-2,6-Diaminoheptanedioate (R02735, EC 5.1.1.7). Catalysed by diaminopimelate epimerase: dapF (BTQ_197).
7. meso-2,6-Diaminoheptanedioate <=> L-Lysine. meso-2,6-Diaminoheptanedioate <=> L-Lysine + CO2 (R00451, EC 4.1.1.20). Catalysed by diaminopimelate decarboxylase: lysA (BTQ_2966), BTQ_5376.

[Ornithine-ammonia cycle (module M00978, partly present)]
1. Ammonia <=> L-Glutamine. ATP + L-Glutamate + Ammonia <=> ADP + Orthophosphate + L-Glutamine (R00253, EC 6.3.1.2). Catalysed by glutamine synthetase: glnA (BTQ_2070), BTQ_2086, BTQ_5228.
2. L-Glutamine <=> Carbamoyl phosphate. 2 ATP + L-Glutamine + HCO3- + H2O <=> 2 ADP + Orthophosphate + L-Glutamate + Carbamoyl phosphate (R00575, EC 6.3.5.5). Catalysed by carbamoyl-phosphate synthase large subunit: carB (BTQ_1238); carbamoyl-phosphate synthase small subunit: carA (BTQ_1236).
3. Carbamoyl phosphate <=> L-Citrulline. Carbamoyl phosphate + L-Ornithine <=> Orthophosphate + L-Citrulline (R01398, EC 2.1.3.3). Catalysed by ornithine carbamoyltransferase: argF (BTQ_751).
4. L-Citrulline <=> N-(L-Arginino)succinate. ATP + L-Citrulline + L-Aspartate <=> AMP + Diphosphate + N-(L-Arginino)succinate (R01954, EC 6.3.4.5). Catalysed by argininosuccinate synthase: argG (BTQ_303).
5. N-(L-Arginino)succinate <=> L-Arginine. N-(L-Arginino)succinate <=> Fumarate + L-Arginine (R01086, EC 4.3.2.1). Catalysed by argininosuccinate lyase: BTQ_1939, argH (BTQ_881).
6. L-Arginine <=> CO2 + Ammonia. Reaction R13308. No gene is listed for this step.

[C10-C20 isoprenoid biosynthesis, bacteria (module M00364, partly present)]
1. Dimethylallyl diphosphate + Isopentenyl diphosphate <=> Geranyl diphosphate. Dimethylallyl diphosphate + Isopentenyl diphosphate <=> Diphosphate + Geranyl diphosphate (R01658, EC 2.5.1.1). Catalysed by farnesyl diphosphate synthase: BTQ_3906.
2. Geranyl diphosphate + Isopentenyl diphosphate <=> trans,trans-Farnesyl diphosphate. Geranyl diphosphate + Isopentenyl diphosphate <=> Diphosphate + trans,trans-Farnesyl diphosphate (R02003, EC 2.5.1.10). Catalysed by farnesyl diphosphate synthase: BTQ_3906.
3. trans,trans-Farnesyl diphosphate + Isopentenyl diphosphate <=> Geranylgeranyl diphosphate. Reaction R02061. No gene is listed for this step.

[Further reactions]
- trans,trans-Farnesyl diphosphate <=> Presqualene diphosphate. 2 trans,trans-Farnesyl diphosphate <=> Diphosphate + Presqualene diphosphate (R00702, EC 2.5.1.21). Catalysed by farnesyl-diphosphate farnesyltransferase: BTQ_5440.
- Presqualene diphosphate <=> Squalene. Presqualene diphosphate + NADPH + H+ <=> Diphosphate + Squalene + NADP+ (R02872, EC 2.5.1.21). Catalysed by farnesyl-diphosphate farnesyltransferase: BTQ_5440.
- 3-Oxo-OPC8-CoA <=> OPC6-CoA. OPC6-CoA + Acetyl-CoA <=> CoA + 3-Oxo-OPC8-CoA (R07891, EC 2.3.1.16). Catalysed by acetyl-CoA acyltransferase: BTQ_588.
- 3-Oxo-OPC6-CoA <=> OPC4-CoA. OPC4-CoA + Acetyl-CoA <=> CoA + 3-Oxo-OPC6-CoA (R07895, EC 2.3.1.16). Catalysed by acetyl-CoA acyltransferase: BTQ_588.
- 3-Oxo-OPC4-CoA <=> (+)-7-Isojasmonic acid CoA. (+)-7-Isojasmonic acid CoA + Acetyl-CoA <=> CoA + 3-Oxo-OPC4-CoA (R07899, EC 2.3.1.16). Catalysed by acetyl-CoA acyltransferase: BTQ_588.
- Geranylgeranyl diphosphate <=> Prephytoene diphosphate. 2 Geranylgeranyl diphosphate <=> Diphosphate + Prephytoene diphosphate (R02065, EC 2.5.1.32). Catalysed by 15-cis-phytoene synthase: hpnD (BTQ_1813).
- Prephytoene diphosphate <=> 15-cis-Phytoene. Prephytoene diphosphate <=> Diphosphate + 15-cis-Phytoene (R04218, EC 2.5.1.32). Catalysed by 15-cis-phytoene synthase: hpnD.
- Acetyl-CoA <=> Acetoacetyl-CoA. 2 Acetyl-CoA <=> CoA + Acetoacetyl-CoA (R00238, EC 2.3.1.16, 2.3.1.9). Catalysed by acetyl-CoA C-acetyltransferase: BTQ_1658, BTQ_1663, BTQ_1771, BTQ_366, BTQ_80; acetyl-CoA acyltransferase: BTQ_588.
- trans-Anhydromevalonate 5-phosphate <=> Isopentenyl phosphate. trans-Anhydromevalonate 5-phosphate <=> Isopentenyl phosphate + CO2 (R12895, EC 4.1.1.126). Catalysed by flavin prenyltransferase: BTQ_2870.
- Chorismate <=> Isochorismate (R01717, EC 5.4.4.2). Catalysed by salicylate biosynthesis isochorismate synthase: BTQ_5117.
- 2-Phosphoglycolate <=> Glycolate. 2-Phosphoglycolate + H2O <=> Glycolate + Orthophosphate (R01334, EC 3.1.3.18). Catalysed by phosphoglycolate phosphatase: BTQ_2212, gph (BTQ_2844), BTQ_4387.
- Glycolate + Oxygen <=> Glyoxylate + Hydrogen peroxide (R00475, EC 1.1.3.15). Catalysed by glycolate dehydrogenase FAD-linked subunit: BTQ_2642; glycolate dehydrogenase FAD-binding subunit: BTQ_2643; glycolate dehydrogenase iron-sulfur subunit: BTQ_2644.
- Hydrogen peroxide <=> Oxygen. 2 Hydrogen peroxide <=> Oxygen + 2 H2O (R00009, EC 1.11.1.6). Catalysed by catalase: BTQ_89.
- Glyoxylate + L-Glutamate <=> 2-Oxoglutarate + Glycine. Glycine + 2-Oxoglutarate <=> Glyoxylate + L-Glutamate (R00372, EC 2.6.1.-). Catalysed by 2-aminoadipate transaminase: BTQ_4185, BTQ_972.
- Glycine <=> L-Serine. 5,10-Methylenetetrahydrofolate + Glycine + H2O <=> Tetrahydrofolate + L-Serine (R00945, EC 2.1.2.1). Catalysed by glycine hydroxymethyltransferase: BTQ_2555, glyA2 (BTQ_5152).
- Hydroxypyruvate <=> D-Glycerate. D-Glycerate + NAD+ <=> Hydroxypyruvate + NADH + H+ (R01388, EC 1.1.1.81). Catalysed by glyoxylate/hydroxypyruvate/2-ketogluconate reductase: ghrB (BTQ_1621), BTQ_2221; glyoxylate/hydroxypyruvate reductase: ghrA (BTQ_336).
- Hydroxypyruvate <=> D-Glycerate. D-Glycerate + NADP+ <=> Hydroxypyruvate + NADPH + H+ (R01392, EC 1.1.1.79, 1.1.1.81). Catalysed by glyoxylate/hydroxypyruvate/2-ketogluconate reductase: ghrB, BTQ_2221; glyoxylate/hydroxypyruvate reductase: ghrA.
- Glycine <=> Ammonia. Glycine + Tetrahydrofolate + NAD+ <=> 5,10-Methylenetetrahydrofolate + Ammonia + CO2 + NADH + H+ (R01221, EC 1.4.1.27). Catalysed by glycine cleavage system P protein (glycine dehydrogenase): gcvP (BTQ_3193); dihydrolipoyl dehydrogenase: lpdA (BTQ_1468), lpdA (BTQ_2048), lpdA (BTQ_5588); glycine cleavage system T protein (aminomethyltransferase): gcvT (BTQ_3195); glycine cleavage system H protein: gcvH (BTQ_3194).
- Demethylmenaquinol <=> Menaquinol. Demethylmenaquinol + S-Adenosyl-L-methionine <=> Menaquinol + S-Adenosyl-L-homocysteine (R09736, EC 2.1.1.163). Catalysed by demethylmenaquinone methyltransferase / 2-methoxy-6-polyprenyl-1,4-benzoquinol methylase: BTQ_575.
- 3,4-Dihydroxy-L-phenylalanine <=> 4,5-seco-Dopa. 3,4-Dihydroxy-L-phenylalanine + Oxygen <=> 4,5-seco-Dopa (R08836, EC 1.13.11.-). Catalysed by 4,5-DOPA dioxygenase extradiol: BTQ_2871.
- D-Fructose 6-phosphate <=> D-Mannose 6-phosphate. D-Mannose 6-phosphate <=> D-Fructose 6-phosphate (R00772, EC 5.3.1.8). Catalysed by mannose-1-phosphate guanylyltransferase / mannose-6-phosphate isomerase: BTQ_2610, BTQ_3836, BTQ_544.
- D-Mannose 6-phosphate <=> D-Mannose 1-phosphate (R01818, EC 5.4.2.8). Catalysed by phosphomannomutase / phosphoglucomutase: BTQ_2433.
- D-Mannose 1-phosphate <=> GDP-mannose. GTP + D-Mannose 1-phosphate <=> Diphosphate + GDP-mannose (R00885, EC 2.7.7.13). Catalysed by mannose-1-phosphate guanylyltransferase / mannose-6-phosphate isomerase: BTQ_2610, BTQ_3836, BTQ_544.
- Uroporphyrinogen III <=> Precorrin 2. 2 S-Adenosyl-L-methionine + Uroporphyrinogen III <=> 2 S-Adenosyl-L-homocysteine + Precorrin 2 (R03194, EC 2.1.1.107). Catalysed by uroporphyrin-III C-methyltransferase: cobA (BTQ_4451), cobA (BTQ_837); uroporphyrinogen III methyltransferase / synthase: BTQ_890.
- Anthranilate <=> Anthraniloyl-CoA. ATP + Anthranilate + CoA <=> AMP + Diphosphate + Anthraniloyl-CoA (R00982, EC 6.2.1.32). Catalysed by 2-aminobenzoate-CoA ligase: BTQ_5218.
- Anthraniloyl-CoA <=> 2-Methylquinolin-4-ol. Anthraniloyl-CoA + 2 Malonyl-CoA <=> 2-Methylquinolin-4-ol + 3 CO2 + 3 CoA (R12049, EC 2.3.1.-). Catalysed by acyl carrier protein: acpP (BTQ_2201), BTQ_4133.
- Indoleglycerol phosphate <=> Indole. Indoleglycerol phosphate <=> Indole + D-Glyceraldehyde 3-phosphate (R02340, EC 4.2.1.20). Catalysed by tryptophan synthase alpha chain: trpA; tryptophan synthase beta chain: trpB.
- L-Methionine <=> S-Adenosyl-L-methionine. Orthophosphate + Diphosphate + S-Adenosyl-L-methionine <=> ATP + L-Methionine + H2O (R00177, EC 2.5.1.6). Catalysed by S-adenosylmethionine synthetase: metK (BTQ_199).
- (2-Aminobenzoyl)acetyl-CoA <=> (2-Aminobenzoyl)acetate. (2-Aminobenzoyl)acetyl-CoA + H2O <=> (2-Aminobenzoyl)acetate + CoA (R11542, EC 3.1.2.32). Catalysed by 2-aminobenzoylacetyl-CoA thioesterase: BTQ_5214.
- Phosphoenolpyruvate <=> 3-Phosphonopyruvate (R00661, EC 5.4.2.9). Catalysed by phosphoenolpyruvate phosphomutase: aepX (BTQ_5190).
- 3-Phosphonopyruvate <=> Phosphonoacetaldehyde. 3-Phosphonopyruvate <=> Phosphonoacetaldehyde + CO2 (R04053, EC 4.1.1.82). Catalysed by phosphonopyruvate decarboxylase: aepY (BTQ_5191).
- ADP-glucose <=> Amylose. ADP-glucose + Amylose <=> ADP + Amylose (R02421, EC 2.4.1.21). Catalysed by starch synthase: glgA (BTQ_4228).
- Amylose <=> Starch (R02110, EC 2.4.1.18). Catalysed by 1,4-alpha-glucan branching enzyme: glgB (BTQ_4227).
- L-Serine <=> O-Acetyl-L-serine. L-Serine + Acetyl-CoA <=> O-Acetyl-L-serine + CoA (R00586, EC 2.3.1.30). Catalysed by serine O-acetyltransferase: cysE (BTQ_1974), BTQ_3330.
- Prephenate <=> L-Arogenate. Oxaloacetate + L-Arogenate <=> L-Aspartate + Prephenate (R01731, EC 2.6.1.57). Catalysed by aromatic-amino-acid transaminase: tyrB, BTQ_5315.
- L-Arogenate <=> L-Phenylalanine. L-Arogenate <=> L-Phenylalanine + H2O + CO2 (R00691, EC 4.2.1.51, 4.2.1.91). Catalysed by cyclohexadienyl dehydratase: pheC; chorismate mutase / prephenate dehydratase: pheA.
- 3-Dehydroshikimate <=> 3,4-Dihydroxybenzoate. 3-Dehydroshikimate <=> 3,4-Dihydroxybenzoate + H2O (R01627, EC 4.2.1.118). Catalysed by 3-dehydroshikimate dehydratase: BTQ_5339.
- L-Glutamate + L-Cysteine => gamma-L-Glutamyl-L-cysteine. ATP + L-Glutamate + L-Cysteine <=> ADP + Orthophosphate + gamma-L-Glutamyl-L-cysteine (R00894, EC 6.3.2.2). Catalysed by glutamate---cysteine ligase: gshA (BTQ_107), gshA (BTQ_430).
- L-Histidine => Hercynine. L-Histidine + 3 S-Adenosyl-L-methionine + H+ <=> Hercynine + 3 S-Adenosyl-L-homocysteine (R01169, EC 2.1.1.44). Catalysed by L-histidine Nalpha-methyltransferase: BTQ_5002.
- trans,trans-Farnesyl diphosphate <=> di-trans,poly-cis-Undecaprenyl diphosphate. trans,trans-Farnesyl diphosphate + 8 Isopentenyl diphosphate <=> di-trans,poly-cis-Undecaprenyl diphosphate + 8 Diphosphate (R06447, EC 2.5.1.31). Catalysed by undecaprenyl diphosphate synthase: uppS (BTQ_1879).
- trans,trans-Farnesyl diphosphate <=> all-trans-Octaprenyl diphosphate. trans,trans-Farnesyl diphosphate + 5 Isopentenyl diphosphate <=> all-trans-Octaprenyl diphosphate + 5 Diphosphate (R09248, EC 2.5.1.90). Catalysed by octaprenyl-diphosphate synthase: BTQ_2789.
- S-Farnesyl protein <=> Protein C-terminal S-farnesyl-L-cysteine. S-Farnesyl protein + H2O <=> Protein C-terminal S-farnesyl-L-cysteine + Peptide (R09845, EC 3.4.24.84). Catalysed by STE24 endopeptidase: BTQ_2250.
- Acyl-carrier protein + Malonyl-CoA <=> Malonyl-[acyl-carrier protein]. Malonyl-CoA + Acyl-carrier protein <=> CoA + Malonyl-[acyl-carrier protein] (R01626, EC 2.3.1.39). Catalysed by [acyl-carrier-protein] S-malonyltransferase: mdcH (BTQ_1222), fabD (BTQ_2203).
- Acetyl-CoA <=> Malonyl-CoA. ATP + Acetyl-CoA + HCO3- <=> ADP + Orthophosphate + Malonyl-CoA (R00742, EC 6.4.1.2). Catalysed by acetyl-CoA carboxylase, biotin carboxylase subunit: accC (BTQ_2767); acetyl-CoA carboxylase carboxyl transferase subunit alpha: accA (BTQ_1967), accA (BTQ_4967); acetyl-CoA carboxylase carboxyl transferase subunit beta: accD (BTQ_3974); acetyl-CoA carboxylase biotin carboxyl carrier protein: accB (BTQ_2766).
- Acetaldehyde <=> Acetate. Acetaldehyde + NAD+ + H2O <=> Acetate + NADH + H+ (R00710, EC 1.2.1.3). Catalysed by aldehyde dehydrogenase (NAD+): BTQ_1648, BTQ_894.
- Acetate <=> Acetyl-CoA. ATP + Acetate + CoA <=> AMP + Diphosphate + Acetyl-CoA (R00235, EC 6.2.1.1). Catalysed by acetyl-CoA synthetase: BTQ_1265, BTQ_4214, BTQ_5088, acs (BTQ_5295).
- Propanoyl-CoA + Acetyl-CoA <=> 2-Methylacetoacetyl-CoA. Propanoyl-CoA + Acetyl-CoA <=> CoA + 2-Methylacetoacetyl-CoA (R00927, EC 2.3.1.16). Catalysed by acetyl-CoA acyltransferase: BTQ_588.
- cis-beta-D-Glucosyl-2-hydroxycinnamate <=> cis-2-Hydroxycinnamate. cis-beta-D-Glucosyl-2-hydroxycinnamate + H2O <=> cis-2-Hydroxycinnamate + D-Glucose (R04998, EC 3.2.1.21). Catalysed by beta-glucosidase: BTQ_4012.
- Acetaldehyde <=> Acetate. Acetaldehyde + NADP+ + H2O <=> Acetate + NADPH + H+ (R00711, EC 1.2.1.-). Catalysed by aldehyde dehydrogenase: acoD (BTQ_3187).
- Malonyl-CoA <=> Dodecanoyl-[acyl-carrier protein]. Malonyl-CoA + Acetyl-CoA <=> Dodecanoyl-[acyl-carrier protein] (R11671). Catalysed by 3-oxoacyl-[acyl-carrier protein] reductase: BTQ_1039, fabG (BTQ_2202), BTQ_3613, BTQ_4438, BTQ_4825, BTQ_893; enoyl-[acyl-carrier protein] reductase I: fabI (BTQ_1933), fabI (BTQ_4985); [acyl-carrier-protein] S-malonyltransferase: mdcH, fabD.
- Pyruvate <=> Phosphoenolpyruvate. ATP + Pyruvate + H2O <=> AMP + Phosphoenolpyruvate + Orthophosphate (R00199, EC 2.7.9.2). Catalysed by pyruvate, water dikinase: ppsA (BTQ_1864).
- Pyruvate <=> Phosphoenolpyruvate. ATP + Pyruvate <=> ADP + Phosphoenolpyruvate (R00200, EC 2.7.1.40). Catalysed by pyruvate kinase: pyk (BTQ_3495), pyk (BTQ_682).
- Pyruvate <=> Acetyl-CoA. Pyruvate + CoA + NAD+ <=> Acetyl-CoA + CO2 + NADH + H+ (R00209, EC 1.2.1.104). Catalysed by pyruvate dehydrogenase E1 component subunit alpha: pdhA (BTQ_4215); pyruvate dehydrogenase E1 component: aceE (BTQ_2050), aceE (BTQ_3961); dihydrolipoyl dehydrogenase: lpdA; pyruvate dehydrogenase E2 component (dihydrolipoyllysine-residue acetyltransferase): aceF (BTQ_2049), BTQ_4217.
- Oxaloacetate <=> Phosphoenolpyruvate. GTP + Oxaloacetate <=> GDP + Phosphoenolpyruvate + CO2 (R00431, EC 4.1.1.32). Catalysed by phosphoenolpyruvate carboxykinase (GTP): BTQ_1211.
- Oxaloacetate <=> Phosphoenolpyruvate. ITP + Oxaloacetate <=> IDP + Phosphoenolpyruvate + CO2 (R00726, EC 4.1.1.32). Catalysed by phosphoenolpyruvate carboxykinase (GTP): BTQ_1211.
- 4-Coumarate <=> 4-Hydroxystyrene. 4-Coumarate <=> 4-Hydroxystyrene + CO2 (R02952, EC 4.1.1.102). Catalysed by flavin prenyltransferase: BTQ_2870.
- Sinapyl alcohol <=> Syringyl lignin (R03919, EC 1.11.1.21). Catalysed by catalase-peroxidase: katG (BTQ_2649).
- L-Tyrosine <=> 3,4-Dihydroxy-L-phenylalanine. L-Tyrosine + Oxygen <=> 3,4-Dihydroxy-L-phenylalanine + H2O (R00731, EC 1.14.18.1). Catalysed by tyrosinase: melO (BTQ_3941).
- L-Tyrosine <=> 3-(4-Hydroxyphenyl)pyruvate. L-Tyrosine + 2-Oxoglutarate <=> 3-(4-Hydroxyphenyl)pyruvate + L-Glutamate (R00734, EC 2.6.1.57, 2.6.1.9). Catalysed by histidinol-phosphate aminotransferase: hisC; aromatic-amino-acid transaminase: tyrB, BTQ_5315.
- Tyramine <=> Dopamine. Tyramine + Oxygen + NADH + H+ <=> Dopamine + NAD+ + H2O (R02383, EC 1.14.18.1). Catalysed by tyrosinase: melO.
- Coniferyl alcohol <=> Guaiacyl lignin (R02596, EC 1.11.1.21). Catalysed by catalase-peroxidase: katG.
- 4-Coumaryl alcohol <=> p-Hydroxyphenyl lignin (R04007, EC 1.11.1.21). Catalysed by catalase-peroxidase: katG.
- Dimethylallyl diphosphate <=> tRNA containing 6-isopentenyladenosine. Dimethylallyl diphosphate + tRNA adenine <=> Diphosphate + tRNA containing 6-isopentenyladenosine (R01122, EC 2.5.1.75). Catalysed by tRNA dimethylallyltransferase: miaA (BTQ_2615).
- Dimethylallyl diphosphate <=> 1-Hydroxy-2-methyl-2-butenyl 4-diphosphate. Dimethylallyl diphosphate + 2 Oxidized ferredoxin + H2O <=> 1-Hydroxy-2-methyl-2-butenyl 4-diphosphate + 2 Reduced ferredoxin + 2 H+ (R08210, EC 1.17.7.4). Catalysed by 4-hydroxy-3-methylbut-2-en-1-yl diphosphate reductase: ispH.
- Menaquinone <=> Menaquinol. Menaquinone + H+ + NADH <=> Menaquinol + NAD+ (R02964, EC 1.6.5.2). Catalysed by NAD(P)H dehydrogenase (quinone): wrbA (BTQ_1405), BTQ_3050.
- Isochorismate <=> Salicylate. Isochorismate <=> Salicylate + Pyruvate (R06602, EC 4.2.99.21). Catalysed by isochorismate pyruvate lyase: pchB (BTQ_5116).
- Phylloquinol <=> Phylloquinone. Phylloquinone + NADH + H+ <=> Phylloquinol + NAD+ (R03816, EC 1.6.5.2). Catalysed by NAD(P)H dehydrogenase (quinone): wrbA, BTQ_3050.
- Diacetyl <=> (S)-Acetoin. Diacetyl + NADH + H+ <=> (S)-Acetoin + NAD+ (R09078, EC 1.1.1.304). Catalysed by meso-butanediol dehydrogenase / (S,S)-butanediol dehydrogenase / diacetyl reductase: BTQ_72.
- L-Valine <=> 3-Methyl-2-oxobutanoic acid. L-Valine + Pyruvate <=> 3-Methyl-2-oxobutanoic acid + L-Alanine (R01215, EC 2.6.1.66). Catalysed by alanine-synthesizing transaminase: BTQ_1721.
- 2-Oxoglutarate <=> Succinyl-CoA. 2-Oxoglutarate + CoA + NAD+ <=> Succinyl-CoA + CO2 + NADH + H+ (R08549, EC 1.2.1.105). Catalysed by 2-oxoglutarate dehydrogenase E1 component: sucA (BTQ_1466); dihydrolipoyl dehydrogenase: lpdA; 2-oxoglutarate dehydrogenase E2 component (dihydrolipoamide succinyltransferase): sucB (BTQ_1467).
- L-Glutamate <=> 2-Oxoglutarate. 2 L-Glutamate + NADP+ <=> L-Glutamine + 2-Oxoglutarate + NADPH + H+ (R00114, EC 1.4.1.13). Catalysed by glutamate synthase (NADPH) large chain: BTQ_2948; glutamate synthase (NADPH) small chain: gltD (BTQ_2947).
- L-Glutamate <=> L-Glutamyl 5-phosphate. ATP + L-Glutamate <=> ADP + L-Glutamyl 5-phosphate (R00239, EC 2.7.2.11). Catalysed by glutamate 5-kinase: proB (BTQ_2785).
- L-Glutamate <=> N-Acetyl-L-glutamate. Acetyl-CoA + L-Glutamate <=> CoA + N-Acetyl-L-glutamate (R00259, EC 2.3.1.1). Catalysed by glutamate N-acetyltransferase / amino-acid N-acetyltransferase: argJ (BTQ_2800); amino-acid N-acetyltransferase: argA (BTQ_2077).
- N-Acetyl-L-glutamate <=> N-Acetyl-L-glutamate 5-phosphate. ATP + N-Acetyl-L-glutamate <=> ADP + N-Acetyl-L-glutamate 5-phosphate (R02649, EC 2.7.2.8). Catalysed by acetylglutamate kinase: argB (BTQ_186).
- Uroporphyrinogen I <=> Coproporphyrinogen I. Uroporphyrinogen I <=> Coproporphyrinogen I + 4 CO2 (R04972, EC 4.1.1.37). Catalysed by uroporphyrinogen decarboxylase: hemE.
- Heme <=> Heme O. Heme + H2O + trans,trans-Farnesyl diphosphate <=> Heme O + Diphosphate (R07411, EC 2.5.1.141). Catalysed by heme o synthase: cyoE (BTQ_456).
- Heme O <=> Heme A. Heme O + H2O + 2 Acceptor <=> Heme A + 2 Reduced acceptor (R07412, EC 1.17.99.9). Catalysed by heme a synthase: BTQ_455.
- Heme <=> Biliverdin-IX-delta. Heme + 3 Reduced acceptor + 3 Oxygen <=> Biliverdin-IX-delta + CO + Fe2+ + 3 Acceptor + 3 H2O (R11816, EC 1.14.99.58). Catalysed by heme oxygenase (biliverdin-IX-beta and delta-forming): BTQ_3094.
- 3-Phospho-D-glycerate <=> 3-Phospho-D-glyceroyl phosphate. ATP + 3-Phospho-D-glycerate <=> ADP + 3-Phospho-D-glyceroyl phosphate (R01512, EC 2.7.2.3). Catalysed by phosphoglycerate kinase: BTQ_681.
- 3-Phospho-D-glycerate <=> 3-Phosphonooxypyruvate. 3-Phospho-D-glycerate + NAD+ <=> 3-Phosphonooxypyruvate + NADH + H+ (R01513, EC 1.1.1.95). Catalysed by D-3-phosphoglycerate dehydrogenase / 2-oxoglutarate reductase: BTQ_1133, BTQ_148, BTQ_4277.
- L-Serine <=> Pyruvate. L-Serine <=> Pyruvate + Ammonia (R00220, EC 4.3.1.17, 4.3.1.19). Catalysed by L-serine dehydratase: BTQ_3191, BTQ_4289; threonine dehydratase: psdht (BTQ_1826), ilvA (BTQ_4429), ilvA (BTQ_571).
- L-Serine <=> O-Phospho-L-serine. O-Phospho-L-serine + H2O <=> L-Serine + Orthophosphate (R00582, EC 3.1.3.3). Catalysed by phosphoserine phosphatase: serB (BTQ_1655), BTQ_3439.
- O-Phospho-L-serine <=> 3-Phosphonooxypyruvate. O-Phospho-L-serine + 2-Oxoglutarate <=> 3-Phosphonooxypyruvate + L-Glutamate (R04173, EC 2.6.1.52). Catalysed by phosphoserine aminotransferase: serC (BTQ_1944), serC (BTQ_2286).
- L-Cystathionine <=> L-Homocysteine. L-Cystathionine + H2O <=> L-Homocysteine + Ammonia + Pyruvate (R01286, EC 4.4.1.13). Catalysed by cysteine-S-conjugate beta-lyase: metC (BTQ_1656).
- L-Homocysteine <=> L-Methionine. 5-Methyltetrahydrofolate + L-Homocysteine <=> Tetrahydrofolate + L-Methionine (R00946, EC 2.1.1.13). Catalysed by 5-methyltetrahydrofolate--homocysteine methyltransferase: metH (BTQ_379), BTQ_380.
- 2-(2'-Methylthio)ethylmalic acid <=> 3-(2'-Methylthio)ethylmalic acid (R08620, EC 4.2.1.170). Catalysed by 3-isopropylmalate/(R)-2-methylmalate dehydratase large subunit: leuC.
- 2-Oxo-5-methylthiopentanoic acid <=> Homomethionine. 2-Oxo-5-methylthiopentanoic acid + L-Amino acid <=> Homomethionine + 2-Oxo acid (R08622, EC 2.6.1.-). Catalysed by branched-chain amino acid aminotransferase: ilvE.
- L-Homocysteine <=> L-Methionine. 5-Methyltetrahydropteroyltri-L-glutamate + L-Homocysteine <=> Tetrahydropteroyltri-L-glutamate + L-Methionine (R04405, EC 2.1.1.14). Catalysed by 5-methyltetrahydropteroyltriglutamate--homocysteine methyltransferase: metE (BTQ_2314).
- D-Glycerate <=> 2-Phospho-D-glycerate. D-Glycerate + ATP <=> 2-Phospho-D-glycerate + ADP (R08572, EC 2.7.1.165). Catalysed by glycerate 2-kinase: BTQ_1797, BTQ_3494.
- 2-Phospho-D-glycerate <=> Phosphoenolpyruvate. 2-Phospho-D-glycerate <=> Phosphoenolpyruvate + H2O (R00658, EC 4.2.1.11). Catalysed by enolase 1/2/3: eno (BTQ_2020).
- 2-Phospho-D-glycerate <=> 3-Phospho-D-glycerate (R01518, EC 5.4.2.11). Catalysed by 2,3-bisphosphoglycerate-dependent phosphoglycerate mutase: gpmA (BTQ_437); 2,3-bisphosphoglycerate-dependent phosphoglycerate mutase: BTQ_2688.
- Ammonia <=> L-Glutamine. L-Glutamine + H2O <=> L-Glutamate + Ammonia (R00256, EC 3.5.1.2, 6.3.5.5). Catalysed by glutaminase: glsA (BTQ_5074); carbamoyl-phosphate synthase large subunit: carB; carbamoyl-phosphate synthase small subunit: carA.
- L-Proline <=> (S)-1-Pyrroline-5-carboxylate. L-Proline + Quinone <=> (S)-1-Pyrroline-5-carboxylate + Hydroquinone (R01253, EC 1.5.5.2). Catalysed by proline dehydrogenase: BTQ_2568; RHH-type transcriptional regulator, proline utilization regulon repressor / proline dehydrogenase / delta 1-pyrroline-5-carboxylate dehydrogenase: putA (BTQ_3237).
- ATP + Glycerol <=> ADP + sn-Glycerol 3-phosphate (R00847, EC 2.7.1.30). Catalysed by glycerol kinase: glpK (BTQ_619).
- ATP + Glycerone <=> ADP + Glycerone phosphate (R01011, EC 2.7.1.29). Catalysed by triose/dihydroxyacetone kinase / FAD-AMP lyase (cyclizing): dak (BTQ_1589).
- Links 1-Acylglycerol and Glycerol. 1-Acylglycerol + H2O <=> Glycerol + Fatty acid (R01351, EC 3.1.1.23). Catalysed by acylglycerol lipase: BTQ_2271.
- Links D-Glyceraldehyde and D-Glycerate. D-Glyceraldehyde + NAD+ + H2O <=> D-Glycerate + NADH + H+ (R01752, EC 1.2.1.3). Catalysed by aldehyde dehydrogenase (NAD+): BTQ_1648, BTQ_894.
- Links Triacylglycerol and 1,2-Diacyl-sn-glycerol. Triacylglycerol + H2O <=> 1,2-Diacyl-sn-glycerol + Fatty acid (R02250, EC 3.1.1.3). Catalysed by triacylglycerol lipase: lip (BTQ_3931), lip (BTQ_5625).
- CDP-diacylglycerol <=> Phosphatidylserine. CDP-diacylglycerol + L-Serine <=> CMP + Phosphatidylserine (R01800, EC 2.7.8.8). Catalysed by CDP-diacylglycerol---serine O-phosphatidyltransferase: pssA (BTQ_1073).
- Phosphatidylserine <=> Phosphatidylethanolamine. Phosphatidylserine <=> Phosphatidylethanolamine + CO2 (R02055, EC 4.1.1.65). Catalysed by phosphatidylserine decarboxylase: BTQ_1072.
- Phosphatidate <=> CDP-diacylglycerol. CTP + Phosphatidate <=> Diphosphate + CDP-diacylglycerol (R01799, EC 2.7.7.41). Catalysed by phosphatidate cytidylyltransferase: BTQ_1878.
- Phosphatidate <=> 1-Acyl-sn-glycerol 3-phosphate. Phosphatidate + CoA <=> 1-Acyl-sn-glycerol 3-phosphate + Acyl-CoA (R02241, EC 2.3.1.51). Catalysed by 1-acyl-sn-glycerol-3-phosphate acyltransferase: BTQ_2455, BTQ_603.
- Phosphatidylcholine <=> 1,2-Diacyl-sn-glycerol. Phosphatidylcholine + H2O <=> 1,2-Diacyl-sn-glycerol + Choline phosphate (R01312, EC 3.1.4.3). Catalysed by phospholipase C: BTQ_2153, BTQ_3371, BTQ_339, BTQ_4394, BTQ_4926.
- 1,2-Diacyl-sn-glycerol <=> Phosphatidate. ATP + 1,2-Diacyl-sn-glycerol <=> ADP + Phosphatidate (R02240, EC 2.7.1.107). Catalysed by diacylglycerol kinase (ATP): BTQ_1062.
- Phosphatidylethanolamine <=> 1,2-Diacyl-sn-glycerol. Phosphatidylethanolamine + H2O <=> 1,2-Diacyl-sn-glycerol + Ethanolamine phosphate (R02052, EC 3.1.4.3). Catalysed by phospholipase C: BTQ_2153, BTQ_3371, BTQ_339, BTQ_4394, BTQ_4926.
- Phosphatidylethanolamine <=> Phosphatidyl-N-methylethanolamine. S-Adenosyl-L-methionine + Phosphatidylethanolamine <=> S-Adenosyl-L-homocysteine + Phosphatidyl-N-methylethanolamine (R02056, EC 2.1.1.17). Catalysed by phosphatidylethanolamine/phosphatidyl-N-methylethanolamine N-methyltransferase: BTQ_2292.
- Phosphatidyl-N-methylethanolamine <=> Phosphatidyl-N-dimethylethanolamine. S-Adenosyl-L-methionine + Phosphatidyl-N-methylethanolamine <=> S-Adenosyl-L-homocysteine + Phosphatidyl-N-dimethylethanolamine (R03424, EC 2.1.1.71). Catalysed by phosphatidylethanolamine/phosphatidyl-N-methylethanolamine N-methyltransferase: BTQ_2292.
- Phosphatidyl-N-dimethylethanolamine <=> Phosphatidylcholine. S-Adenosyl-L-methionine + Phosphatidyl-N-dimethylethanolamine <=> S-Adenosyl-L-homocysteine + Phosphatidylcholine (R01320, EC 2.1.1.71). Catalysed by phosphatidylethanolamine/phosphatidyl-N-methylethanolamine N-methyltransferase: BTQ_2292.
- ADP <=> ATP. ATP + NDP <=> ADP + Nucleoside triphosphate (R00331, EC 2.7.4.6). Catalysed by nucleoside-diphosphate kinase: BTQ_1688.
- L-Glutamate 5-semialdehyde <=> L-Glutamyl 5-phosphate. L-Glutamate 5-semialdehyde + Orthophosphate + NADP+ <=> L-Glutamyl 5-phosphate + NADPH + H+ (R03313, EC 1.2.1.41). Catalysed by glutamate-5-semialdehyde dehydrogenase: proA (BTQ_2717).
